Aminoacyl-tRNA biosynthesis - Cutibacterium acnes HL096PA1
KEGG pathway pach00970
Organism: Cutibacterium acnes HL096PA1 (Prokaryotes > Bacteria > Actinomycetota > Cutibacterium)
Genes are placed on KEGG's reference pathway by orthology. The organism may not use every step.
Class: Genetic Information Processing > Translation

## Reactions
L-Tyrosine => L-Tyrosyl-tRNA(Tyr). ATP + L-Tyrosine + tRNA(Tyr) <=> AMP + Diphosphate + L-Tyrosyl-tRNA(Tyr) (R02918, EC 6.1.1.1). Catalysed by tyrosyl-tRNA synthetase: PAGK_0777.
L-Alanine => L-Alanyl-tRNA. ATP + L-Alanine + tRNA(Ala) <=> AMP + Diphosphate + L-Alanyl-tRNA (R03038, EC 6.1.1.7). Catalysed by alanyl-tRNA synthetase: PAGK_0975.
L-Arginine => L-Arginyl-tRNA(Arg). ATP + L-Arginine + tRNA(Arg) <=> AMP + Diphosphate + L-Arginyl-tRNA(Arg) (R03646, EC 6.1.1.19). Catalysed by arginyl-tRNA synthetase: PAGK_2026.
L-Asparaginyl-tRNA(Asn) => L-Aspartyl-tRNA(Asn). L-Asparaginyl-tRNA(Asn) + L-Glutamate + Orthophosphate + ADP <=> L-Aspartyl-tRNA(Asn) + L-Glutamine + ATP + H2O (R04212, EC 6.3.5.6). Catalysed by aspartyl-tRNA(Asn)/glutamyl-tRNA(Gln) amidotransferase subunit A: PAGK_1030; aspartyl-tRNA(Asn)/glutamyl-tRNA(Gln) amidotransferase subunit B: PAGK_1029; aspartyl-tRNA(Asn)/glutamyl-tRNA(Gln) amidotransferase subunit C: PAGK_1031.
L-Cysteine => L-Cysteinyl-tRNA(Cys). ATP + L-Cysteine + tRNA(Cys) <=> AMP + Diphosphate + L-Cysteinyl-tRNA(Cys) (R03650, EC 6.1.1.16). Catalysed by cysteinyl-tRNA synthetase: PAGK_0397.
L-Glutamine => Glutaminyl-tRNA. ATP + L-Glutamine + tRNA(Gln) <=> AMP + Diphosphate + Glutaminyl-tRNA (R03652, EC 6.1.1.18). Catalysed by glutaminyl-tRNA synthetase: PAGK_1789.
Glutaminyl-tRNA => L-Glutamyl-tRNA(Gln). Glutaminyl-tRNA + L-Glutamate + Orthophosphate + ADP <=> L-Glutamyl-tRNA(Gln) + L-Glutamine + ATP + H2O (R03905, EC 6.3.5.7). Catalysed by aspartyl-tRNA(Asn)/glutamyl-tRNA(Gln) amidotransferase subunit A: PAGK_1030; aspartyl-tRNA(Asn)/glutamyl-tRNA(Gln) amidotransferase subunit B: PAGK_1029; aspartyl-tRNA(Asn)/glutamyl-tRNA(Gln) amidotransferase subunit C: PAGK_1031.
Glycine => Glycyl-tRNA(Gly). ATP + Glycine + tRNA(Gly) <=> AMP + Diphosphate + Glycyl-tRNA(Gly) (R03654, EC 6.1.1.14). Catalysed by glycyl-tRNA synthetase: PAGK_1206.
L-Histidine => L-Histidyl-tRNA(His). ATP + L-Histidine + tRNA(His) <=> AMP + Diphosphate + L-Histidyl-tRNA(His) (R03655, EC 6.1.1.21). Catalysed by histidyl-tRNA synthetase: PAGK_0984.
L-Isoleucine => L-Isoleucyl-tRNA(Ile). ATP + L-Isoleucine + tRNA(Ile) <=> AMP + Diphosphate + L-Isoleucyl-tRNA(Ile) (R03656, EC 6.1.1.5). Catalysed by isoleucyl-tRNA synthetase: PAGK_0246.
L-Leucine => L-Leucyl-tRNA. ATP + L-Leucine + tRNA(Leu) <=> AMP + Diphosphate + L-Leucyl-tRNA (R03657, EC 6.1.1.4). Catalysed by leucyl-tRNA synthetase: PAGK_1257.
L-Lysine => L-Lysyl-tRNA. ATP + L-Lysine + tRNA(Lys) <=> AMP + Diphosphate + L-Lysyl-tRNA (R03658, EC 6.1.1.6). Catalysed by lysyl-tRNA synthetase, class II: PAGK_0209, PAGK_0598.
L-Methionine => L-Methionyl-tRNA. ATP + L-Methionine + tRNA(Met) <=> AMP + Diphosphate + L-Methionyl-tRNA (R03659, EC 6.1.1.10). Catalysed by methionyl-tRNA synthetase: PAGK_1657.
L-Methionyl-tRNA + 10-Formyltetrahydrofolate <=> Tetrahydrofolate + N-Formylmethionyl-tRNA (R03940, EC 2.1.2.9). Catalysed by methionyl-tRNA formyltransferase: PAGK_0957.
L-Phenylalanine => L-Phenylalanyl-tRNA(Phe). ATP + L-Phenylalanine + tRNA(Phe) <=> AMP + Diphosphate + L-Phenylalanyl-tRNA(Phe) (R03660, EC 6.1.1.20). Catalysed by phenylalanyl-tRNA synthetase alpha chain: PAGK_0772; phenylalanyl-tRNA synthetase beta chain: PAGK_0773.
L-Proline => L-Prolyl-tRNA(Pro). ATP + L-Proline + tRNA(Pro) <=> AMP + Diphosphate + L-Prolyl-tRNA(Pro) (R03661, EC 6.1.1.15). Catalysed by prolyl-tRNA synthetase: PAGK_0679.
L-Serine => L-Seryl-tRNA(Ser). ATP + L-Serine + tRNA(Ser) <=> AMP + Diphosphate + L-Seryl-tRNA(Ser) (R03662, EC 6.1.1.11). Catalysed by seryl-tRNA synthetase: PAGK_2119.
L-Threonine => L-Threonyl-tRNA(Thr). ATP + L-Threonine + tRNA(Thr) <=> AMP + Diphosphate + L-Threonyl-tRNA(Thr) (R03663, EC 6.1.1.3). Catalysed by threonyl-tRNA synthetase: PAGK_1077.
L-Tryptophan => L-Tryptophanyl-tRNA(Trp). ATP + L-Tryptophan + tRNA(Trp) <=> AMP + Diphosphate + L-Tryptophanyl-tRNA(Trp) (R03664, EC 6.1.1.2). Catalysed by tryptophanyl-tRNA synthetase: PAGK_0855.
L-Valine => L-Valyl-tRNA(Val). ATP + L-Valine + tRNA(Val) <=> AMP + Diphosphate + L-Valyl-tRNA(Val) (R03665, EC 6.1.1.9). Catalysed by valyl-tRNA synthetase: PAGK_0614.
L-Aspartate => L-Aspartyl-tRNA(Asp). tRNA(Asp) + L-Aspartate + ATP <=> L-Aspartyl-tRNA(Asp) + Diphosphate + AMP (R05577, EC 6.1.1.12). Catalysed by aspartyl-tRNA synthetase: PAGK_0978.
L-Glutamate => L-Glutamyl-tRNA(Glu). tRNA(Glu) + L-Glutamate + ATP <=> L-Glutamyl-tRNA(Glu) + Diphosphate + AMP (R05578, EC 6.1.1.17). Catalysed by glutamyl-tRNA synthetase: PAGK_0798, PAGK_1788.
L-Serine => L-Seryl-tRNA(Sec). ATP + L-Serine + tRNA(Sec) <=> AMP + Diphosphate + L-Seryl-tRNA(Sec) (R08218, EC 6.1.1.11). Catalysed by seryl-tRNA synthetase: PAGK_2119.

## Other genes on the map
PAGK_2266: tRNA-Ala [K14218]
PAGK_2271: tRNA-Ala [K14218]
PAGK_2297: tRNA-Ala [K14218]
PAGK_2270: tRNA-Arg [K14219]
PAGK_2278: tRNA-Arg [K14219]
PAGK_2289: tRNA-Arg [K14219]
PAGK_2316: tRNA-Arg [K14219]
PAGK_2296: tRNA-Asn [K14220]
PAGK_2310: tRNA-Asp [K14221]
PAGK_2293: tRNA-Cys [K14222]
PAGK_2272: tRNA-Gln [K14223]
PAGK_2285: tRNA-Gln [K14223]
PAGK_2286: tRNA-Glu [K14224]
PAGK_2309: tRNA-Glu [K14224]
PAGK_2280: tRNA-Gly [K14225]
PAGK_2292: tRNA-Gly [K14225]
PAGK_2312: tRNA-Gly [K14225]
PAGK_2277: tRNA-His [K14226]
PAGK_2265: tRNA-Ile [K14227]
PAGK_2273: tRNA-Leu [K14228]
PAGK_2281: tRNA-Leu [K14228]
PAGK_2298: tRNA-Leu [K14228]
PAGK_2303: tRNA-Leu [K14228]
PAGK_2313: tRNA-Leu [K14228]
PAGK_2302: tRNA-Lys [K14229]
PAGK_2308: tRNA-Lys [K14229]
PAGK_2288: tRNA-Met [K14230]
PAGK_2295: tRNA-Met [K14230]
PAGK_2305: tRNA-Met [K14230]
PAGK_2311: tRNA-Phe [K14231]
PAGK_2279: tRNA-Pro [K14232]
PAGK_2290: tRNA-Pro [K14232]
PAGK_2314: tRNA-Pro [K14232]
PAGK_2267: tRNA-Ser [K14233]
PAGK_2315: tRNA-Ser [K14233]
PAGK_2317: tRNA-Ser [K14233]
PAGK_2318: tRNA-Ser [K14233]
PAGK_2268: tRNA-Thr [K14234]
PAGK_2269: tRNA-Thr [K14234]
PAGK_2306: tRNA-Thr [K14234]
PAGK_2304: tRNA-Trp [K14235]
PAGK_2307: tRNA-Tyr [K14236]
PAGK_2287: tRNA-Val [K14237]
PAGK_2291: tRNA-Val [K14237]
PAGK_2294: tRNA-Val [K14237]
